Path2Models BMID000000141935: Galactose metabolism
Organism: Flavobacteriaceae bacterium (strain 3519-10)
10 reactions and 10 genes.
The model assigns no subsystems; reactions are grouped by the KEGG pathway of their KEGG reaction, so a group may be only a fragment of its pathway. Arrows are two-way because the pipeline did not curate directions.

reaction | equation | compartment | EC | gene rule | PMID
MNXR14890_i: ATP:alpha-D-glucose 6-phosphotransferase | H(+) + alpha-D-glucose 6-phosphate(2-) + ADP ⇌ ATP + alpha-D-glucose | intracellular | 2.7.1.1, 2.7.1.2 | FIC_01474 or FIC_02513 | -
MNXR14892_i: alpha-D-Glucose 6-phosphate phosphohydrolase | H2O + alpha-D-glucose 6-phosphate(2-) ⇌ phosphate + alpha-D-glucose | intracellular | 3.1.3.9 | FIC_01474 or FIC_02513 | -
MNXR4173_i: ATP:D-tagatose-6-phosphate 1-phosphotransferase | H(+) + D-tagatose 1,6-bisphosphate + ADP ⇌ ATP + D-tagatofuranose 6-phosphate(2-) | intracellular | 2.7.1.11, 2.7.1.144, 2.7.1.145, 2.7.1.56 | FIC_00682 | -
MNXR59463_i: CTP:D-Tagatose 6-phosphate 1-phosphotransferase | 2 H(+) + D-tagatose 1,6-bisphosphate + CDP ⇌ CTP(3-) + D-tagatofuranose 6-phosphate(2-) | intracellular | 2.7.1.11 | FIC_00682 | -
MNXR59464_i: UTP:D-Tagatose 6-phosphate 1-phosphotransferase | 2 H(+) + D-tagatose 1,6-bisphosphate + UDP ⇌ UTP (3-) + D-tagatofuranose 6-phosphate(2-) | intracellular | 2.7.1.11 | FIC_00682 | -
MNXR59465_i: ITP:D-Tagatose 6-phosphate 1-phosphotransferase | 2 H(+) + D-tagatose 1,6-bisphosphate + IDP ⇌ ITP(3-) + D-tagatofuranose 6-phosphate(2-) | intracellular | 2.7.1.11 | FIC_00682 | -
MNXR55998_i: UDP-glucose 4-epimerase | UDP-D-glucose(2-) ⇌ UDP-alpha-D-galactose | intracellular | 5.1.3.2 | FIC_00598 or MetaCyc_GHFZ_1513_MONOMER or MetaCyc_GHFZ_329_MONOMER or MetaCyc_GHFZ_598_MONOMER or MetaCyc_GHFZ_1933_MONOMER | -
MNXR55999_i: UDP-D-galactopyranose furanomutase | UDP-alpha-D-galactose ⇌ UDP-alpha-D-galactofuranose | intracellular | 5.4.99.9 | MetaCyc_GHFZ_1921_MONOMER | -
MNXR56013_i: UDP-glucose:alpha-D-galactose-1-phosphate uridylyltransferase | alpha-D-galactose 1-phosphate(2-) + UDP-D-glucose(2-) ⇌ alpha-D-glucose 1-phosphate(2-) + UDP-alpha-D-galactose | intracellular | 2.7.7.12 | - | -
MNXR34277_i: alpha-D-Glucose 1-phosphate 1,6-phosphomutase | alpha-D-glucose 6-phosphate(2-) ⇌ alpha-D-glucose 1-phosphate(2-) | intracellular | 5.4.2.10, 5.4.2.2, 5.4.2.5, 5.4.2.6, 5.4.2.8 | MetaCyc_GHFZ_1434_MONOMER | -

Genes: FIC_01474, FIC_02513, FIC_00682, FIC_00598, MetaCyc_GHFZ_1513_MONOMER, MetaCyc_GHFZ_329_MONOMER, MetaCyc_GHFZ_598_MONOMER, MetaCyc_GHFZ_1933_MONOMER, MetaCyc_GHFZ_1434_MONOMER, MetaCyc_GHFZ_1921_MONOMER